One subsystem of Model Exported from COBRA Toolbox (emilpaulitz/PCM), a genome-scale metabolic model of an organism or community that the file does not name: 63 reactions and 27 genes.

- Malate + NAD+ + 0.447296 prot_standard -> NADH + Pyruvate + CO2, carbon dioxide in the chloroplast. (S)-malate:NAD+ oxidoreductase (decarboxylating) (EC 1.1.1.38, 1.1.1.39), no gene assigned. Imported from aragem model, gpr from Uniprot
- H2O, water + Ribulose 1,5-bisphosphate + CO2, carbon dioxide + 1.14905 prot_G00171 + 3.0458 prot_G01584 -> 2 H+, proton + 2 3-Phosphoglycerate + rubisco carboxylation/oxygenation constraint in the chloroplast. RuBisCO (EC 4.1.1.39), encoded by ATws_4_CG10370 and ATws_4_1G60170.
- NADPH + Oxaloacetate + H+, proton + 0.00736568 prot_G01543 -> NADP+ + Malate in the chloroplast. (S)-malate:NADP+ oxidoreductase (reversible) (EC 1.1.1.82), encoded by ATws_4_5G56780.
- NADP+ + Malate + 0.00736568 prot_G01543 -> NADPH + Oxaloacetate + H+, proton in the chloroplast. (S)-malate:NADP+ oxidoreductase (EC 1.1.1.82), encoded by ATws_4_5G56780.
- Orthophosphate + Oxaloacetate + H+, proton + 0.447296 prot_standard -> H2O, water + Phosphoenolpyruvate + CO2, carbon dioxide in the chloroplast. phosphate:oxaloacetate carboxy-lyase (adding phosphate;phosphoenolpyruvate-forming) (EC 4.1.1.31), no gene assigned. Imported from aragem model, gpr from Uniprot
- H2O, water + Fructose 1,6-bisphosphate + 4.18033 prot_G00738 -> Orthophosphate + 2 H+, proton + D-Fructose 6-phosphate in the chloroplast. D-Fructose-1,6-bisphosphate 1-phosphohydrolase (EC 3.1.3.11), encoded by ATws_4_3G49320.
- NADH + H+, proton + 3-Phospho-D-glyceroyl phosphate + 0.14072 prot_G00196 -> Orthophosphate + Glyceraldehyde 3-phosphate + NAD+ in the chloroplast. D-glyceraldehyde-3-phosphate:NAD+ oxidoreductase (phosphorylating) (reversible) (EC 1.2.1.12, 1.2.1.59), encoded by ATws_4_1G25140.
- Glyceraldehyde 3-phosphate + 0.00227774 prot_G00537 -> glycerone phosphate in the chloroplast. D-glyceraldehyde-3-phosphate aldose-ketose-isomerase (EC 5.3.1.1), encoded by ATws_4_2G20980.
- glycerone phosphate + 0.00711163 prot_G00537 -> Glyceraldehyde 3-phosphate in the chloroplast. D-glyceraldehyde-3-phosphate aldose-ketose-isomerase (reversible) (EC 5.3.1.1), encoded by ATws_4_2G20980.
- Orthophosphate + Glyceraldehyde 3-phosphate + NAD+ + 0.0862616 prot_G00196 -> NADH + H+, proton + 3-Phospho-D-glyceroyl phosphate in the chloroplast. D-glyceraldehyde-3-phosphate:NAD+ oxidoreductase (phosphorylating) (EC 1.2.1.12, 1.2.1.59), encoded by ATws_4_1G25140.
- NADH + H+, proton + 3-Phospho-D-glyceroyl phosphate + 0.140475 prot_G00263 -> Orthophosphate + Glyceraldehyde 3-phosphate + NAD+ in the chloroplast. D-glyceraldehyde-3-phosphate:NAD+ oxidoreductase (phosphorylating) (reversible) (EC 1.2.1.12, 1.2.1.59), encoded by ATws_4_1G71970.
- Orthophosphate + Glyceraldehyde 3-phosphate + NAD+ + 0.0861111 prot_G00263 -> NADH + H+, proton + 3-Phospho-D-glyceroyl phosphate in the chloroplast. D-glyceraldehyde-3-phosphate:NAD+ oxidoreductase (phosphorylating) (EC 1.2.1.12, 1.2.1.59), encoded by ATws_4_1G71970.
- NADPH + H+, proton + 3-Phospho-D-glyceroyl phosphate + 0.0234215 prot_G00789 -> NADP+ + Orthophosphate + Glyceraldehyde 3-phosphate in the chloroplast. D-glyceraldehyde-3-phosphate:NADP+ oxidoreductase (phosphorylating) (EC 1.2.1.13, 1.2.1.59), encoded by ATws_4_3G35450.
- D-Fructose 6-phosphate + Glyceraldehyde 3-phosphate + 0.173385 prot_G00596 -> 2 H+, proton + Xylulose 5-phosphate + Erythrose 4-phosphate in the chloroplast. D-Fructose 6-phosphate:D-glyceraldehyde-3-phosphate glycolaldehyde transferase (EC 2.2.1.1), encoded by ATws_4_2G43830.
- NADPH + H+, proton + 3-Phospho-D-glyceroyl phosphate + 0.0262377 prot_G00100 + 0.0236224 prot_G00231 -> NADP+ + Orthophosphate + Glyceraldehyde 3-phosphate in the chloroplast. D-glyceraldehyde-3-phosphate:NADP+ oxidoreductase (phosphorylating) (EC 1.2.1.13, 1.2.1.59), encoded by ATws_4_1G21900 and ATws_4_1G42450.
- D-Fructose 6-phosphate + Glyceraldehyde 3-phosphate + 0.173354 prot_G00843 -> 2 H+, proton + Xylulose 5-phosphate + Erythrose 4-phosphate in the chloroplast. D-Fructose 6-phosphate:D-glyceraldehyde-3-phosphate glycolaldehyde transferase (EC 2.2.1.1), encoded by ATws_4_3G55640.
- NADPH + H+, proton + 3-Phospho-D-glyceroyl phosphate + 0.0236224 prot_G00231 + 0.0234215 prot_G00789 -> NADP+ + Orthophosphate + Glyceraldehyde 3-phosphate in the chloroplast. D-glyceraldehyde-3-phosphate:NADP+ oxidoreductase (phosphorylating) (EC 1.2.1.13, 1.2.1.59), encoded by ATws_4_1G21900 and ATws_4_3G35450.
- 4 H+, proton + glycerone phosphate + Glyceraldehyde 3-phosphate + 1.22417 prot_G00644 -> Fructose 1,6-bisphosphate in the chloroplast. D-fructose-1,6-bisphosphate D-glyceraldehyde-3-phosphate-lyase (glycerone-phosphate-forming) (reversible) (EC 4.1.2.13), encoded by ATws_4_2G10410.
- Fructose 1,6-bisphosphate + 0.151835 prot_G00644 -> 4 H+, proton + glycerone phosphate + Glyceraldehyde 3-phosphate in the chloroplast. D-fructose-1,6-bisphosphate D-glyceraldehyde-3-phosphate-lyase (glycerone-phosphate-forming) (EC 4.1.2.13), encoded by ATws_4_2G10410.
- NADPH + H+, proton + 3-Phospho-D-glyceroyl phosphate + 0.0262377 prot_G00100 + 0.0234215 prot_G00789 -> NADP+ + Orthophosphate + Glyceraldehyde 3-phosphate in the chloroplast. D-glyceraldehyde-3-phosphate:NADP+ oxidoreductase (phosphorylating) (EC 1.2.1.13, 1.2.1.59), encoded by ATws_4_1G42450 and ATws_4_3G35450.
- 4 H+, proton + glycerone phosphate + Glyceraldehyde 3-phosphate + 1.24014 prot_G00436 -> Fructose 1,6-bisphosphate in the chloroplast. D-fructose-1,6-bisphosphate D-glyceraldehyde-3-phosphate-lyase (glycerone-phosphate-forming) (reversible) (EC 4.1.2.13), encoded by ATws_4_2G21140.
- Fructose 1,6-bisphosphate + 0.153816 prot_G00436 -> 4 H+, proton + glycerone phosphate + Glyceraldehyde 3-phosphate in the chloroplast. D-fructose-1,6-bisphosphate D-glyceraldehyde-3-phosphate-lyase (glycerone-phosphate-forming) (EC 4.1.2.13), encoded by ATws_4_2G21140.
- 2 H+, proton + Xylulose 5-phosphate + Erythrose 4-phosphate + 0.173385 prot_G00596 -> D-Fructose 6-phosphate + Glyceraldehyde 3-phosphate in the chloroplast. D-Fructose 6-phosphate:D-glyceraldehyde-3-phosphate glycolaldehyde transferase (reversible) (EC 2.2.1.1), encoded by ATws_4_2G43830.
- 4 H+, proton + glycerone phosphate + Glyceraldehyde 3-phosphate + 1.24274 prot_G00950 -> Fructose 1,6-bisphosphate in the chloroplast. D-fructose-1,6-bisphosphate D-glyceraldehyde-3-phosphate-lyase (glycerone-phosphate-forming) (reversible) (EC 4.1.2.13), encoded by ATws_4_4G46160.
- Fructose 1,6-bisphosphate + 0.154139 prot_G00950 -> 4 H+, proton + glycerone phosphate + Glyceraldehyde 3-phosphate in the chloroplast. D-fructose-1,6-bisphosphate D-glyceraldehyde-3-phosphate-lyase (glycerone-phosphate-forming) (EC 4.1.2.13), encoded by ATws_4_4G46160.
- 2 H+, proton + Xylulose 5-phosphate + Erythrose 4-phosphate + 0.173354 prot_G00843 -> D-Fructose 6-phosphate + Glyceraldehyde 3-phosphate in the chloroplast. D-Fructose 6-phosphate:D-glyceraldehyde-3-phosphate glycolaldehyde transferase (reversible) (EC 2.2.1.1), encoded by ATws_4_3G55640.
- Glyceraldehyde 3-phosphate + alpha,beta-Dihydroxyethyl-TPP + 0.173385 prot_G00596 -> ThPP, Thiamine pyrophosphate + 2 H+, proton + Xylulose 5-phosphate in the chloroplast. D-xylulose-5-phosphate:thiamin diphosphate glycolaldehydetransferase; (reversible) (EC 2.2.1.1), encoded by ATws_4_2G43830.
- ThPP, Thiamine pyrophosphate + 2 H+, proton + Xylulose 5-phosphate + 0.173385 prot_G00596 -> Glyceraldehyde 3-phosphate + alpha,beta-Dihydroxyethyl-TPP in the chloroplast. D-xylulose-5-phosphate:thiamin diphosphate glycolaldehydetransferase; (EC 2.2.1.1), encoded by ATws_4_2G43830.
- Glyceraldehyde 3-phosphate + alpha,beta-Dihydroxyethyl-TPP + 0.173354 prot_G00843 -> ThPP, Thiamine pyrophosphate + 2 H+, proton + Xylulose 5-phosphate in the chloroplast. D-xylulose-5-phosphate:thiamin diphosphate glycolaldehydetransferase; (reversible) (EC 2.2.1.1), encoded by ATws_4_3G55640.
- ThPP, Thiamine pyrophosphate + 2 H+, proton + Xylulose 5-phosphate + 0.173354 prot_G00843 -> Glyceraldehyde 3-phosphate + alpha,beta-Dihydroxyethyl-TPP in the chloroplast. D-xylulose-5-phosphate:thiamin diphosphate glycolaldehydetransferase; (EC 2.2.1.1), encoded by ATws_4_3G55640.
- D-Ribose 5-phosphate + alpha,beta-Dihydroxyethyl-TPP + 0.173385 prot_G00596 -> ThPP, Thiamine pyrophosphate + 2 H+, proton + Sedoheptulose 7-phosphate in the chloroplast. D-sedoheptulose-7-phosphate:thiamin diphosphate glycolaldehydetransferase (reversible) (EC 2.2.1.1), encoded by ATws_4_2G43830.
- ThPP, Thiamine pyrophosphate + 2 H+, proton + Sedoheptulose 7-phosphate + 0.173385 prot_G00596 -> D-Ribose 5-phosphate + alpha,beta-Dihydroxyethyl-TPP in the chloroplast. D-sedoheptulose-7-phosphate:thiamin diphosphate glycolaldehydetransferase (EC 2.2.1.1), encoded by ATws_4_2G43830.
- D-Ribose 5-phosphate + 0.000129963 prot_G00831 -> Ribulose 5-phosphate in the chloroplast. D-ribose-5-phosphate aldose-ketose-isomerase (EC 5.3.1.6), encoded by ATws_4_3G13970.
- Ribulose 5-phosphate + 0.00196455 prot_G00831 -> D-Ribose 5-phosphate in the chloroplast. D-ribose-5-phosphate aldose-ketose-isomerase (reversible) (EC 5.3.1.6), encoded by ATws_4_3G13970.
- D-Ribose 5-phosphate + alpha,beta-Dihydroxyethyl-TPP + 0.173354 prot_G00843 -> ThPP, Thiamine pyrophosphate + 2 H+, proton + Sedoheptulose 7-phosphate in the chloroplast. D-sedoheptulose-7-phosphate:thiamin diphosphate glycolaldehydetransferase (reversible) (EC 2.2.1.1), encoded by ATws_4_3G55640.
- ThPP, Thiamine pyrophosphate + 2 H+, proton + Sedoheptulose 7-phosphate + 0.173354 prot_G00843 -> D-Ribose 5-phosphate + alpha,beta-Dihydroxyethyl-TPP in the chloroplast. D-sedoheptulose-7-phosphate:thiamin diphosphate glycolaldehydetransferase (EC 2.2.1.1), encoded by ATws_4_3G55640.
- Adenosine 5-triphosphate + Ribulose 5-phosphate + 0.0168559 prot_G00255 -> Adenosine 5-diphosphate + H+, proton + Ribulose 1,5-bisphosphate in the chloroplast. Ru5P kinase (EC 2.7.1.19), encoded by ATws_4_1G38730.
- Adenosine 5-diphosphate + 3-Phospho-D-glyceroyl phosphate + 0.00435667 prot_G00068 -> Adenosine 5-triphosphate + 3-Phosphoglycerate in the chloroplast. ATP:3-phospho-D-glycerate 1-phosphotransferase (reversible) (EC 2.7.2.3), encoded by ATws_4_1G51910.
- Adenosine 5-triphosphate + 3-Phosphoglycerate + 0.135432 prot_G00068 -> Adenosine 5-diphosphate + 3-Phospho-D-glyceroyl phosphate in the chloroplast. ATP:3-phospho-D-glycerate 1-phosphotransferase (EC 2.7.2.3), encoded by ATws_4_1G51910.
- Adenosine 5-diphosphate + 3-Phospho-D-glyceroyl phosphate + 0.00436922 prot_G00864 -> Adenosine 5-triphosphate + 3-Phosphoglycerate in the chloroplast. ATP:3-phospho-D-glycerate 1-phosphotransferase (reversible) (EC 2.7.2.3), encoded by ATws_4_3G21630.
- Adenosine 5-triphosphate + 3-Phosphoglycerate + 0.135823 prot_G00864 -> Adenosine 5-diphosphate + 3-Phospho-D-glyceroyl phosphate in the chloroplast. ATP:3-phospho-D-glycerate 1-phosphotransferase (EC 2.7.2.3), encoded by ATws_4_3G21630.
- H2O, water + Ribulose 1,5-bisphosphate + CO2, carbon dioxide + 1.15257 prot_G01410 + 3.0458 prot_G01652 -> 2 H+, proton + 2 3-Phosphoglycerate + rubisco carboxylation/oxygenation constraint in the chloroplast. RuBisCO (EC 4.1.1.39), encoded by ATws_4_CG10550 and ATws_4_5G37700.
- H2O, water + Ribulose 1,5-bisphosphate + CO2, carbon dioxide + 1.15244 prot_G01270 + 3.0458 prot_G01634 -> 2 H+, proton + 2 3-Phosphoglycerate + rubisco carboxylation/oxygenation constraint in the chloroplast. RuBisCO (EC 4.1.1.39), encoded by ATws_4_CG10670 and ATws_4_5G37690.
- H2O, water + Ribulose 1,5-bisphosphate + CO2, carbon dioxide + 1.15257 prot_G01410 + 3.0458 prot_G01634 -> 2 H+, proton + 2 3-Phosphoglycerate + rubisco carboxylation/oxygenation constraint in the chloroplast. RuBisCO (EC 4.1.1.39), encoded by ATws_4_CG10670 and ATws_4_5G37700.
- H2O, water + Ribulose 1,5-bisphosphate + CO2, carbon dioxide + 1.14905 prot_G00171 + 2.89058 prot_G01560 -> 2 H+, proton + 2 3-Phosphoglycerate + rubisco carboxylation/oxygenation constraint in the chloroplast. RuBisCO (EC 4.1.1.39), encoded by ATws_4_CG10480 and ATws_4_1G60170.
- H2O, water + Ribulose 1,5-bisphosphate + CO2, carbon dioxide + 1.14905 prot_G00171 + 3.0458 prot_G01652 -> 2 H+, proton + 2 3-Phosphoglycerate + rubisco carboxylation/oxygenation constraint in the chloroplast. RuBisCO (EC 4.1.1.39), encoded by ATws_4_CG10550 and ATws_4_1G60170.
- H2O, water + Ribulose 1,5-bisphosphate + CO2, carbon dioxide + 1.14905 prot_G00171 + 3.0458 prot_G01634 -> 2 H+, proton + 2 3-Phosphoglycerate + rubisco carboxylation/oxygenation constraint in the chloroplast. RuBisCO (EC 4.1.1.39), encoded by ATws_4_CG10670 and ATws_4_1G60170.
- H2O, water + Ribulose 1,5-bisphosphate + CO2, carbon dioxide + 1.15244 prot_G01270 + 3.0458 prot_G01584 -> 2 H+, proton + 2 3-Phosphoglycerate + rubisco carboxylation/oxygenation constraint in the chloroplast. RuBisCO (EC 4.1.1.39), encoded by ATws_4_CG10370 and ATws_4_5G37690.
- H2O, water + Ribulose 1,5-bisphosphate + CO2, carbon dioxide + 1.15257 prot_G01410 + 3.0458 prot_G01584 -> 2 H+, proton + 2 3-Phosphoglycerate + rubisco carboxylation/oxygenation constraint in the chloroplast. RuBisCO (EC 4.1.1.39), encoded by ATws_4_CG10370 and ATws_4_5G37700.
- H2O, water + Ribulose 1,5-bisphosphate + CO2, carbon dioxide + 1.15244 prot_G01270 + 2.89058 prot_G01560 -> 2 H+, proton + 2 3-Phosphoglycerate + rubisco carboxylation/oxygenation constraint in the chloroplast. RuBisCO (EC 4.1.1.39), encoded by ATws_4_CG10480 and ATws_4_5G37690.
- H2O, water + Ribulose 1,5-bisphosphate + CO2, carbon dioxide + 1.15257 prot_G01410 + 2.89058 prot_G01560 -> 2 H+, proton + 2 3-Phosphoglycerate + rubisco carboxylation/oxygenation constraint in the chloroplast. RuBisCO (EC 4.1.1.39), encoded by ATws_4_CG10480 and ATws_4_5G37700.
- H2O, water + Ribulose 1,5-bisphosphate + CO2, carbon dioxide + 1.15244 prot_G01270 + 3.0458 prot_G01652 -> 2 H+, proton + 2 3-Phosphoglycerate + rubisco carboxylation/oxygenation constraint in the chloroplast. RuBisCO (EC 4.1.1.39), encoded by ATws_4_CG10550 and ATws_4_5G37690.
- glycerone phosphate + Erythrose 4-phosphate + 1.22417 prot_G00644 -> Sedoheptulose 1,7-bisphosphate in the chloroplast. sedoheptulose 1,7-bisphosphate D-glyceraldehyde-3-phosphate-lyase (reversible) (EC 4.1.2.13), encoded by ATws_4_2G10410.
- Sedoheptulose 1,7-bisphosphate + 3264.44 prot_G00644 -> glycerone phosphate + Erythrose 4-phosphate in the chloroplast. sedoheptulose 1,7-bisphosphate D-glyceraldehyde-3-phosphate-lyase (EC 4.1.2.13), encoded by ATws_4_2G10410.
- glycerone phosphate + Erythrose 4-phosphate + 1.24014 prot_G00436 -> Sedoheptulose 1,7-bisphosphate in the chloroplast. sedoheptulose 1,7-bisphosphate D-glyceraldehyde-3-phosphate-lyase (reversible) (EC 4.1.2.13), encoded by ATws_4_2G21140.
- Sedoheptulose 1,7-bisphosphate + 3307.04 prot_G00436 -> glycerone phosphate + Erythrose 4-phosphate in the chloroplast. sedoheptulose 1,7-bisphosphate D-glyceraldehyde-3-phosphate-lyase (EC 4.1.2.13), encoded by ATws_4_2G21140.
- glycerone phosphate + Erythrose 4-phosphate + 1.24274 prot_G00950 -> Sedoheptulose 1,7-bisphosphate in the chloroplast. sedoheptulose 1,7-bisphosphate D-glyceraldehyde-3-phosphate-lyase (reversible) (EC 4.1.2.13), encoded by ATws_4_4G46160.
- Sedoheptulose 1,7-bisphosphate + 3313.98 prot_G00950 -> glycerone phosphate + Erythrose 4-phosphate in the chloroplast. sedoheptulose 1,7-bisphosphate D-glyceraldehyde-3-phosphate-lyase (EC 4.1.2.13), encoded by ATws_4_4G46160.
- H2O, water + Sedoheptulose 1,7-bisphosphate + 2.33294 prot_G00720 -> Orthophosphate + Sedoheptulose 7-phosphate in the chloroplast. Sedoheptulose 1,7-bisphosphate 1-phosphohydrolase (EC 3.1.3.11, 3.1.3.37), encoded by ATws_4_3G51020.
- Glutamate + Oxaloacetate + 0.0205236 prot_G00508 -> alpha-Ketoglutarate, 2-Oxoglutarate + Aspartate in the chloroplast. L-Aspartate:2-oxoglutarate aminotransferase (reversible) (EC 2.6.1.1), encoded by ATws_4_2G21940.
- alpha-Ketoglutarate, 2-Oxoglutarate + Aspartate + 0.0205236 prot_G00508 -> Glutamate + Oxaloacetate in the chloroplast. L-Aspartate:2-oxoglutarate aminotransferase (EC 2.6.1.1), encoded by ATws_4_2G21940.
- Glutamate + Oxaloacetate + 0.0206248 prot_G01135 -> alpha-Ketoglutarate, 2-Oxoglutarate + Aspartate in the chloroplast. L-Aspartate:2-oxoglutarate aminotransferase (reversible) (EC 2.6.1.1), encoded by ATws_4_4G39230.
- alpha-Ketoglutarate, 2-Oxoglutarate + Aspartate + 0.0206248 prot_G01135 -> Glutamate + Oxaloacetate in the chloroplast. L-Aspartate:2-oxoglutarate aminotransferase (EC 2.6.1.1), encoded by ATws_4_4G39230.

Subsystem: Calvin-Benson cycle